SRR9222439.asm1 (Gibbons-Lab/2021_microbiome_course_data): Arginine and proline metabolism
Organism: an organism or community that the file does not name
42 reactions and 34 genes.
The model file names no subsystems; reactions are grouped by the subsystem or pathway that their identifiers have in BiGG, VMH, KEGG or MetaCyc, so a group may be only a fragment of its pathway.

reaction | equation | compartment | EC | gene rule | PMID
ACODA: Acetylornithine deacetylase | N2-Acetyl-L-ornithine + H2O => Acetate + Ornithine | cytosol | 3.5.1.14, 3.5.1.16 | k141_18_41 or k141_56_70 or k141_76_307 | -
OCBT: Ornithine carbamoyltransferase | Carbamoyl phosphate + Ornithine <=> L-Citrulline + H+ + Phosphate | cytosol | 2.1.3.3 | k141_18_44 | -
ARGSS: Argininosuccinate synthase | L-Aspartate + ATP + L-Citrulline => AMP + N(omega)-(L-Arginino)succinate + H+ + Diphosphate | cytosol | 6.3.4.5 | k141_18_45 or k141_18_46 | -
ARGSL: Argininosuccinate lyase | N(omega)-(L-Arginino)succinate <=> L-Arginine + Fumarate | cytosol | 4.3.2.1 | k141_18_45 or k141_18_46 | -
ARGDC: Arginine decarboxylase | L-Arginine + H+ => Agmatine + CO2 | cytosol | 4.1.1.19 | k141_26_35 or k141_26_36 or k141_56_308 | -
ARGR: Arginine racemase | L-Arginine <=> D-Arginine | cytosol | - | k141_56_156 | -
ARUH: L Arginine pyruvate transaminase | L-Arginine + Pyruvate <=> 2-Oxoarginine + L-Alanine | cytosol | 2.6.1.84 | k141_76_389 | -
OCBT2i: Ornithine carbamoyltransferase  catabolic | L-Citrulline + H+ + Phosphate => Carbamoyl phosphate + Ornithine | cytosol | - | k141_18_44 | -
ORNDC: Ornithine Decarboxylase | H+ + Ornithine => CO2 + Putrescine | cytosol | 4.1.1.17 | k141_26_35 or k141_26_36 or k141_56_308 | -
PTRCAT1: Putrescine acetyltransferase | Acetyl-CoA + Putrescine => N Acetylputrescine + CoA + H+ | cytosol | 2.3.1.57 | - | -
APRTO2: N acetylputrescine oxygen oxireductase  deaminating | N Acetylputrescine + H2O + O2 => Hydrogen peroxide + N4 Acetylaminobutanal + Ammonium | cytosol | 1.4.3.4 | k141_38_103 | -
NABTNO: N4 AcetylaminobutanalNAD oxidoreductase | H2O + N4 Acetylaminobutanal + NAD+ => 4 Acetamidobutanoate + 2 H+ + NADH | cytosol | 1.2.1.3 | k141_17_30 | -
PTRCTA: Putrescine Transaminase | 2-Oxoglutarate + Putrescine => 4-Aminobutanal + L-Glutamate | cytosol | 2.6.1.29, 2.6.1.82 | k141_18_78 or k141_76_558 | -
ABUTD: Aminobutyraldehyde dehydrogenase | 4-Aminobutanal + H2O + NAD+ => 4-Aminobutanoate + 2 H+ + NADH | cytosol | 1.2.1.-, 1.2.1.19, 1.2.1.3 | k141_17_30 | -
ABTA: 4-aminobutyrate transaminase | 4-Aminobutanoate + 2-Oxoglutarate => L-Glutamate + Succinic semialdehyde | cytosol | 2.6.1.19 | k141_18_43 or k141_18_78 or k141_81_75 | -
ACGS: N-acetylglutamate synthase | Acetyl-CoA + L-Glutamate => N-Acetyl-L-glutamate + CoA + H+ | cytosol | 2.3.1.1 | k141_18_41 or k141_18_42 or k141_76_103 | -
ACGK: Acetylglutamate kinase | N-Acetyl-L-glutamate + ATP => N-Acetyl-L-glutamyl 5-phosphate + ADP | cytosol | 2.7.2.8 | k141_18_42 | -
AGPR: N-acetyl-g-glutamyl-phosphate reductase | N-Acetyl-L-glutamate 5-semialdehyde + NADP+ + Phosphate <=> N-Acetyl-L-glutamyl 5-phosphate + H+ + NADPH | cytosol | 1.2.1.38 | k141_18_40 | -
ACOTA: Acetylornithine transaminase | N2-Acetyl-L-ornithine + 2-Oxoglutarate <=> N-Acetyl-L-glutamate 5-semialdehyde + L-Glutamate | cytosol | 2.6.1.11 | k141_18_43 or k141_76_558 or k141_81_75 | -
GLU5K: Glutamate 5-kinase | ATP + L-Glutamate => ADP + L-Glutamate 5-phosphate | cytosol | 2.7.2.11 | k141_38_37 or k141_38_38 | -
G5SD: Glutamate-5-semialdehyde dehydrogenase | L-Glutamate 5-phosphate + H+ + NADPH => L-Glutamate 5-semialdehyde + NADP+ + Phosphate | cytosol | 1.2.1.41 | k141_38_38 | -
G5SADs: L-glutamate 5-semialdehyde dehydratase (spontaneous) | L-Glutamate 5-semialdehyde => 1-Pyrroline-5-carboxylate + H2O + H+ | cytosol | - | none (spontaneous) | -
P5CR: Pyrroline-5-carboxylate reductase | 1-Pyrroline-5-carboxylate + 2 H+ + NADPH => NADP+ + L-Proline | cytosol | 1.5.1.2 | k141_76_282 | -
P5CRx: Pyrroline-5-carboxylate reductase(nadh) | 1-Pyrroline-5-carboxylate + 2 H+ + NADH => NAD+ + L-Proline | cytosol | 1.5.1.2, 1.5.99.8 | k141_76_282 | -
ORNTA: Ornithine transaminase | 2-Oxoglutarate + Ornithine <=> L-Glutamate 5-semialdehyde + L-Glutamate | cytosol | 2.6.1.13 | k141_18_43 or k141_76_558 | -
G5SD2: Glutamate 5 semialdehyde dehydrogenase | L-Glutamate 5-phosphate + H+ + NADH => L-Glutamate 5-semialdehyde + NAD+ + Phosphate | cytosol | 1.2.1.41 | k141_38_38 | -
SSALx: Succinate-semialdehyde dehydrogenase (NAD) | H2O + NAD+ + Succinic semialdehyde => 2 H+ + NADH + Succinate | cytosol | 1.2.1.16, 1.2.1.24 | - | -
SPMS: Spermidine synthase | S-Adenosylmethioninamine + Putrescine => 5-Methylthioadenosine + H+ + Spermidine | cytosol | 2.5.1.16 | k141_76_69 | -
MTAN: Methylthioadenosine nucleosidase | 5-Methylthioadenosine + H2O => 5-Methylthio-D-ribose + Adenine | cytosol | 3.2.2.16, 3.2.2.9 | - | -
MTRK: 5-methylthioribose kinase | 5-Methylthio-D-ribose + ATP => 5-Methylthio-5-deoxy-D-ribose 1-phosphate + ADP + H+ | cytosol | 2.7.1.100 | k141_76_502 | -
MTRI: 5-methylthioribose-1-phosphate isomerase | 5-Methylthio-5-deoxy-D-ribose 1-phosphate <=> 5-Methylthio-5-deoxy-D-ribulose 1-phosphate | cytosol | 5.3.1.23 | k141_76_502 | -
MDRPD: 5-Methylthio-5-deoxy-D-ribulose 1-phosphate dehydratase | 5-Methylthio-5-deoxy-D-ribulose 1-phosphate => 2,3-diketo-5-methylthio-1-phosphopentane + H2O | cytosol | 4.2.1.109 | - | -
DKMPPD: 2,3-diketo-5-methylthio-1-phosphopentane degradation reaction | 2,3-diketo-5-methylthio-1-phosphopentane + H2O + O2 => 2-keto-4-methylthiobutyrate + Formate + 2 H+ + Phosphate | cytosol | - | - | -
MTAP: 5  methylthioadenosine phosphorylase | 5-Methylthioadenosine + Phosphate => 5-Methylthio-5-deoxy-D-ribose 1-phosphate + Adenine | cytosol | 2.4.2.28 | k141_76_501 | -
ADMDC: Adenosylmethionine decarboxylase | S-Adenosyl-L-methionine + H+ => S-Adenosylmethioninamine + CO2 | cytosol | 4.1.1.50 | k141_76_68 | -
AMPTASEPG: Aminopeptidase (pro-gly) | H2O + L-Prolinylglycine => Glycine + L-Proline | cytosol | - | k141_76_529 | -
CBPS: Carbamoyl-phosphate synthase (glutamine-hydrolysing) | 2 ATP + L-Glutamine + H2O + Bicarbonate => 2 ADP + Carbamoyl phosphate + L-Glutamate + 2 H+ + Phosphate | cytosol | 6.3.5.5 | k141_35_50 or k141_35_51 or k141_35_53 or (k141_35_50 and k141_35_51) | -
EHGLAT: L erythro 4 Hydroxyglutamate2 oxoglutarate aminotransferase | 2-Oxoglutarate + L erythro 4 Hydroxyglutamate => 4 Hydroxy 2 oxoglutarate + L-Glutamate | cytosol | 2.6.1.23 | k141_67_65 or k141_76_132 or k141_76_357 | -
HPROa: L hydroxyproline reductase  NAD | L 1 Pyrroline 3 hydroxy 5 carboxylate + 2 H+ + NADH => Trans 4 Hydroxy L proline + NAD+ | cytosol | 1.5.1.12, 1.5.1.2 | k141_76_282 | -
HPROb: L hydroxyproline reductase  NADP | L 1 Pyrroline 3 hydroxy 5 carboxylate + 2 H+ + NADPH <=> Trans 4 Hydroxy L proline + NADP+ | cytosol | 1.5.1.12, 1.5.1.2 | k141_76_282 | -
HPROx: Trans-4-Hydroxy-L-proline:NAD+ 5-oxidoreductase Arginine and proline metabolism EC:1.5.1.2 | Trans 4 Hydroxy L proline + NAD+ <=> L 1 Pyrroline 3 hydroxy 5 carboxylate + 2 H+ + NADH | cytosol | 1.5.1.12, 1.5.1.2 | k141_76_282 | -
PHCD: L-1-pyrroline-3-hydroxy-5-carboxylate dehydrogenase | L 1 Pyrroline 3 hydroxy 5 carboxylate + 2 H2O + NAD+ => L erythro 4 Hydroxyglutamate + H+ + NADH | cytosol | 1.2.1.88, 1.5.1.12 | - | -

Genes: k141_18_43, k141_18_78, k141_81_75, k141_17_30, k141_18_42, k141_18_41, k141_76_103, k141_56_70, k141_76_307, k141_76_558, k141_76_68, k141_18_40, k141_76_529, k141_38_103, k141_26_35, k141_26_36, k141_56_308, k141_56_156, k141_18_45, k141_18_46, k141_76_389, k141_35_50, k141_35_51, k141_35_53, k141_67_65, k141_76_132, k141_76_357, k141_38_38, k141_38_37, k141_76_282, k141_76_501, k141_76_502, k141_18_44, k141_76_69